One subsystem of Listeria_innocua_Clip11262_SEED_model (yw595/SEED), a genome-scale metabolic model of Listeria innocua Clip11262: 9 reactions and 8 genes.

1. N2-Acetyl-L-ornithine:2-oxoglutarate aminotransferase, EC 2.6.1.11
   2-Oxoglutarate + N-Acetylornithine <=> L-Glutamate + 2-Acetamido-5-oxopentanoate  (cytosol)
   Genes: peg.1619

2. N2-Acetyl-L-ornithine:L-glutamate N-acetyltransferase, EC 2.3.1.35
   L-Glutamate + N-Acetylornithine <=> Ornithine + N-Acetyl-L-glutamate  (cytosol)
   Genes: peg.1621

3. Carbamoyl-phosphate:L-ornithine carbamoyltransferase, EC 2.1.3.3
   Ornithine + Carbamoylphosphate => Phosphate + 2 H+ + Citrulline  (cytosol)
   Genes: peg.1618

4. L-Citrulline:L-aspartate ligase (AMP-forming), EC 6.3.4.5
   ATP + L-Aspartate + Citrulline <=> PPi + AMP + L-Argininosuccinate  (cytosol)
   Genes: peg.2181

5. N-(L-Argininosuccinate) arginie-lyase, EC 4.3.2.1
   L-Argininosuccinate <=> L-Arginine + Fumarate  (cytosol)
   Genes: peg.2182

6. N2-Acetyl-L-ornithine amidohydrolase, EC 3.5.1.16
   H2O + N-Acetylornithine <=> Acetate + Ornithine  (cytosol)
   Genes: peg.287

7. ATP:N-acetyl-L-glutamate 5-phosphotransferase, EC 2.7.2.8
   ATP + H+ + N-Acetyl-L-glutamate <=> ADP + n-acetylglutamyl-phosphate  (cytosol)
   Genes: peg.1620

8. N-Acetyl-L-glutamate-5-semialdehyde:NADP+ 5-oxidoreductase, EC 1.2.1.38
   NADPH + n-acetylglutamyl-phosphate => NADP + Phosphate + 2-Acetamido-5-oxopentanoate  (cytosol)
   Genes: peg.1622

9. Acetyl-CoA:L-glutamate N-acetyltransferase, EC 2.3.1.1
   Acetyl-CoA + L-Glutamate => CoA + H+ + N-Acetyl-L-glutamate  (cytosol)
   Genes: peg.1621

Subsystem: Arginine Biosynthesis